metebolic_model_Methylocystis_parvus (xinlia/BuildGEM): superpathway of chorismate metabolism
Organism: an organism or community that the file does not name
3 reactions and 4 genes.
The model file names no subsystems; reactions are grouped by the subsystem or pathway that their identifiers have in BiGG, VMH, KEGG or MetaCyc, so a group may be only a fragment of its pathway.

1. 5-demethylubiquinone-8 methyltransferase (rxn08353_c0), EC 2.1.1.64
   S-Adenosyl-L-methionine + 2-Octaprenyl-3-methyl-5-hydroxy-6-methoxy-1,4-benzoquinol <-> S-Adenosyl-homocysteine + H+ + Ubiquinol-8  (cytosol)
   Genes: O5O_RS0108180
   MetaNetX MNXR97527

2. 2-Octaprenyl-6-methoxy-benzoquinol methylase (rxn09039_c0), EC 2.1.1.201
   S-Adenosyl-L-methionine + 2-Octaprenyl-6-methoxy-1,4-benzoquinol <-> S-Adenosyl-homocysteine + H+ + 2-Octaprenyl3-methyl-6-methoxy- 1,4-benzoquinol  (cytosol)
   Genes: O5O_RS0115265
   MetaNetX MNXR115030

3. GTP 7,8-8,9-dihydrolase (rxn00299_c0), EC 3.5.4.16
   H2O + GTP -> Formate + H+ + 7,8-Dihydroneopterin 3'-triphosphate  (cytosol)
   Genes: O5O_RS0122340 and O5O_RS0115285
   Rhea 17476; KEGG R00424; MetaNetX MNXR100453

Genes: O5O_RS0108180, O5O_RS0122340, O5O_RS0115285, O5O_RS0115265